One subsystem of Clostridium difficile 630 (csbl/Jenior_CdifficileGENRE_2021), a genome-scale metabolic model of Clostridioides difficile 630: 4 reactions and 13 genes.
The model file names no subsystems; reactions are grouped by the subsystem or pathway that their identifiers have in BiGG, VMH, KEGG or MetaCyc, so a group may be only a fragment of its pathway.

- H2O + L-Alanine → NH3 + Pyruvate + 2 H+ in the cytosol. Alanine transaminase, encoded by 272563.120.peg.2623. KEGG R00258.
- L-Glutamine + D-fructose-6-phosphate → L-Glutamate + D-Glucosamine phosphate in the cytosol. L-glutamine:D-fructose-6-phosphate isomerase (deaminating) (EC 2.6.1.16), encoded by 272563.8.peg.1406.
- NADP + 2 L-Glutamate → NADPH + 2-Oxoglutarate + L-Glutamine + H+ in the cytosol. L-Glutamate:NADP+ oxidoreductase (transaminating) (EC 1.4.1.13), encoded by 272563.8.peg.866.
- 2-Oxoglutarate + L-Aspartate → L-Glutamate + Oxaloacetate in the cytosol. L-Aspartate:2-oxoglutarate aminotransferase (EC 2.6.1.1), encoded by 272563.8.peg.1124 or 272563.8.peg.122 or 272563.8.peg.1479 or 272563.8.peg.2369 or 272563.8.peg.2400 or 272563.8.peg.2499 or 272563.8.peg.2606 or 272563.8.peg.2955 or 272563.8.peg.3510 or 272563.8.peg.3606.

Genes: 272563.8.peg.1406, 272563.8.peg.1124, 272563.8.peg.122, 272563.8.peg.1479, 272563.8.peg.2369, 272563.8.peg.2400, 272563.8.peg.2499, 272563.8.peg.2606, 272563.8.peg.2955, 272563.8.peg.3510, 272563.8.peg.3606, 272563.8.peg.866, 272563.120.peg.2623

Subsystem: Alanine, aspartate and glutamate metabolism